Glycine and Serine Metabolism in Zymomonas mobilis subsp. mobilis ZM4 = ATCC 31821
Subsystem of iZM4_478 (danlab-uw/zmRBA), a genome-scale metabolic model of Zymomonas mobilis subsp. mobilis ZM4 = ATCC 31821. It holds 6 reactions and 6 genes.

reaction | equation | compartment | EC | gene rule | PMID
GLYCK2: glycerate kinase | ATP + (R)-Glycerate -> D-Glycerate 2-phosphate + ADP + H+ | cytoplasm | 2.7.1.31 | ZMO0059 | -
PGCD: phosphoglycerate dehydrogenase | 3-Phospho-D-glycerate + NAD+ -> 3-Phosphohydroxypyruvate + H+ + NADH | cytoplasm | 1.1.1.95 | ZMO1685 | -
PSERT: phosphoserine transaminase | 3-Phosphohydroxypyruvate + L-Glutamate -> 2-Oxoglutarate + O-Phospho-L-serine | cytoplasm | 2.6.1.52 | ZMO1684 | -
PSP_L: phosphoserine phosphatase (L-serine) | H2O + O-Phospho-L-serine -> Phosphate + L-Serine | cytoplasm | 3.1.3.3 | ZMO1137 | -
GHMT2r: glycine hydroxymethyltransferase, reversible | L-Serine + 5,6,7,8-Tetrahydrofolate <-> Glycine + H2O + 5,10-Methylenetetrahydrofolate | cytoplasm | 2.1.2.1 | ZMO1201 | -
SERD_L: L-serine deaminase | L-Serine -> Ammonium + Pyruvate | cytoplasm | 4.3.1.17 | ZMO0189 | -